One subsystem of AGORA2 Lactobacillus gasseri 224 1, a genome-scale metabolic model of Lactobacillus gasseri 224 1, version 2.01: 4 reactions and 4 genes.
Reactions are grouped by the subsystem they have in other AGORA2 strains.

1. Mevalonate Kinase (ATP) Cytosol
   ATP + (R)-mevalonate -> (R)-5-phosphonatomevalonate(3-) + ADP + H+  (cytoplasm)
   Genes: HMPREF9209_RS06775

2. Phosphomevalonate Kinase, Cytosol
   (R)-5-phosphonatomevalonate(3-) + ATP -> (R)-5-Diphosphomevalonate + ADP  (cytoplasm)
   Genes: HMPREF9209_RS06765

3. Diphosphomevalonate Decarboxylase, Cytosol
   (R)-5-Diphosphomevalonate + ATP -> ADP + CO2 + Isopentenyl diphosphate + phosphate  (cytoplasm)
   Genes: HMPREF9209_RS06770

4. Isopentenyl-Diphosphate D-Isomerase, EC 5.3.3.2
   Isopentenyl diphosphate <-> Dimethylallyl diphosphate  (cytoplasm)
   Genes: HMPREF9209_RS06760

Genes: HMPREF9209_RS06770, HMPREF9209_RS06760, HMPREF9209_RS06775, HMPREF9209_RS06765

Subsystem: Squalene and cholesterol synthesis